One subsystem of Comamonas testosteroni S28 (Dengtongchu/Genome-metabolic-model), a genome-scale metabolic model of Comamonas testosteroni: 5 reactions and 4 genes.
The model file names no subsystems; reactions are grouped by the subsystem or pathway that their identifiers have in BiGG, VMH, KEGG or MetaCyc, so a group may be only a fragment of its pathway.

1. ADPglucose diphosphatase, EC 3.6.1.13, 3.6.1.21, 3.6.1.9
   ADPglucose + H2O -> AMP + D-Glucose 1-phosphate + 2 H+  (cytosol)
   KEGG R00951; MetaNetX MNXR95478

2. Adenylate kinase
   CMP + CTP <-> 2 CDP  (cytosol)
   Genes: NODE_4_length_520246_cov_54_183304_247
   MetaNetX MNXR96876

3. Adenylate kinase
   CTP + DCMP <-> CDP + DCDP  (cytosol)
   Genes: NODE_4_length_520246_cov_54_183304_247
   MetaNetX MNXR97054

4. Nucleoside-diphosphate kinase (ATP dIDP), EC 2.7.4.6
   ATP + DIDP; 2'-deoxyinosine-5'-diphosphate(3-) <-> ADP + DITP(4-)  (cytosol)
   Genes: NODE_8_length_334676_cov_62_136907_95
   Rhea 30939, 30940; KEGG R03530; MetaNetX MNXR101934

5. Sulfate adenylyltransferase, EC 2.7.7.4
   ATP + H+ + Sulfate -> Adenosine 5'-phosphosulfate + Diphosphate  (cytosol)
   Genes: NODE_8_length_334676_cov_62_136907_206 or (NODE_8_length_334676_cov_62_136907_206 and NODE_8_length_334676_cov_62_136907_207)
   Rhea 18133, 18134; KEGG R00529; MetaNetX MNXR104240

Subsystem: Nucleotides